Cardiolipin Biosynthesis CL(i-14:0/i-12:0/a-13:0/i-19:0) (SMP0061678, PW062630)

Organism: Homo sapiens
Category: Metabolite Pathway / Disease

Description
Cardiolipin (CL) is an important component of the inner mitochondrial membrane where it constitutes about 20% of the total lipid composition. It is essential for the optimal function of numerous enzymes that are involved in mitochondrial energy metabolism. (Wikipedia) Cardiolipin biosynthesis occurs mainly in the mitochondria, but there also exists an alternative synthesis route for CDP-diacylglycerol that takes place in the endoplasmic reticulum. This second route may supplement this pathway. All membrane-localized enzymes are coloured dark green in the image. First, dihydroxyacetone phosphate (or glycerone phosphate) from glycolysis is used by the cytosolic enzyme glycerol-3-phosphate dehydrogenase [NAD(+)] to synthesize sn-glycerol 3-phosphate. Second, the mitochondrial outer membrane enzyme glycerol-3-phosphate acyltransferase esterifies an acyl-group to the sn-1 position of sn-glycerol 3-phosphate to form 1-acyl-sn-glycerol 3-phosphate (lysophosphatidic acid or LPA). Third, the enzyme 1-acyl-sn-glycerol-3-phosphate acyltransferase converts LPA into phosphatidic acid (PA or 1,2-diacyl-sn-glycerol 3-phosphate) by esterifying an acyl-group to the sn-2 position of the glycerol backbone. PA is then transferred to the inner mitochondrial membrane to continue cardiolipin synthesis. Fourth, magnesium-dependent phosphatidate cytidylyltransferase catalyzes the conversion of PA into CDP-diacylglycerol. Fifth, CDP-diacylglycerol--glycerol-3-phosphate 3-phosphatidyltransferase synthesizes phosphatidylglycerophosphate (PGP). Sixth, phosphatidylglycerophosphatase and protein-tyrosine phosphatase dephosphorylates PGP to form phosphatidylglycerol (PG). Last, cardiolipin synthase catalyzes the synthesis of cardiolipin by transferring a phosphatidyl group from a second CDP-diacylglycerol to PG. It requires a divalent metal cation cofactor. Newly synthesized cardiolipins undergo remodeling, a process carried out by the enzyme tafazzin. A mutated tafazzin gene disrupts this post-synthetic remodeling and causes Barth syndrome (BTHS), an X-linked human disease (PMID: 16973164). BTHS patients seem to lack acyl specificity and consequently, many potential cardiolipin species can exist (PMID: 16226238).

Steps
1. NADH + Dihydroxyacetone phosphate + Hydrogen Ion => NAD + Glycerol 3-phosphate; catalyst: Glycerol-3-phosphate dehydrogenase [NAD(+)], cytoplasmic (GPD1)
2. Isotetradecanoyl-CoA + Glycerol 3-phosphate => Coenzyme A + LPA(i-14:0/0:0); catalyst: Glycerol-3-phosphate acyltransferase 1, mitochondrial (GPAM)
3. LPA(i-14:0/0:0) + Isododecanoyl-CoA => Coenzyme A + PA(i-14:0/i-12:0); catalyst: 1-acyl-sn-glycerol-3-phosphate acyltransferase epsilon (AGPAT5)
4. PA(i-14:0/i-12:0) + Cytidine triphosphate => CDP-DG(i-14:0/i-12:0) + Pyrophosphate; catalyst: Phosphatidate cytidylyltransferase 2 (CDS2); EC 2.7.7.41
5. CDP-DG(i-14:0/i-12:0) + Glycerol 3-phosphate => Cytidine monophosphate + PGP(i-14:0/i-12:0); catalyst: CDP-diacylglycerol--glycerol-3-phosphate 3-phosphatidyltransferase, mitochondrial (PGS1); EC 2.7.8.5
6. Water + PGP(i-14:0/i-12:0) => PG(i-14:0/i-12:0) + Phosphate; catalyst: Phosphatidylglycerophosphatase and protein-tyrosine phosphatase 1 (PTPMT1)
7. PG(i-14:0/i-12:0) + CDP-DG(a-13:0/i-19:0) => Cytidine monophosphate + CL(i-14:0/i-12:0/a-13:0/i-19:0); catalyst: Cardiolipin synthase (CRLS1)

Linked pathways
Glycolysis via Dihydroxyacetone phosphate

Proteins
Phosphatidate cytidylyltransferase 2 (CDS2, O95674); Cardiolipin synthase (CRLS1, Q9UJA2); CDP-diacylglycerol--glycerol-3-phosphate 3-phosphatidyltransferase, mitochondrial (PGS1, Q32NB8); Glycerol-3-phosphate acyltransferase 1, mitochondrial (GPAM, Q9HCL2); Glycerol-3-phosphate dehydrogenase [NAD(+)], cytoplasmic (GPD1, P21695); Phosphatidylglycerophosphatase and protein-tyrosine phosphatase 1 (PTPMT1, Q8WUK0); 1-acyl-sn-glycerol-3-phosphate acyltransferase epsilon (AGPAT5, Q9NUQ2)

Metabolites
CDP-DG(a-13:0/i-19:0); CDP-DG(i-14:0/i-12:0); CL(i-14:0/i-12:0/a-13:0/i-19:0); Coenzyme A; Cytidine monophosphate; Cytidine triphosphate; Dihydroxyacetone phosphate; Glycerol 3-phosphate; Hydrogen Ion; Isododecanoyl-CoA; Isotetradecanoyl-CoA; LPA(i-14:0/0:0); NAD; NADH; PA(i-14:0/i-12:0); PG(i-14:0/i-12:0); PGP(i-14:0/i-12:0); Phosphate; Pyrophosphate; Water

References
PMID 16678169, PMID 21173190, PMID 22409430, PMID 18238778, PMID 16460752, PMID 24549054, PMID 7772607, PMID 14702039, PMID 17974005